# De Novo Triacylglycerol Biosynthesis TG(18:1(9Z)/14:0/20:2(11Z,14Z)) (SMP0159468, PW161137)

Organism: Bos taurus
Category: Metabolite Pathway / Metabolic
Propagated by homology from SMP0033133

## Summary
A triglyceride (TG, triacylglycerol, TAG, or triacylglyceride) is an ester derived from glycerol and three fatty acids. Triglycerides are the main constituents of body fat in humans and other animals, as well as vegetable fat. They are also present in the blood to enable the bidirectional transference of adipose fat and blood glucose from the liver, and are a major component of human skin oils. (Wikipedia) De novo biosynthesis of triglycerides is also known as the phosphatidic acid pathway, and it is mainly associated with the liver and adipose tissue. All membrane-localized enzymes are coloured dark green in the image. First, dihydroxyacetone phosphate (or glycerone phosphate) from glycolysis is used by the cytosolic enzyme glycerol-3-phosphate dehydrogenase [NAD(+)] to synthesize sn-glycerol 3-phosphate. Second, the mitochondrial outer membrane enzyme glycerol-3-phosphate acyltransferase esterifies an acyl-group to the sn-1 position of sn-glycerol 3-phosphate to form 1-acyl-sn-glycerol 3-phosphate (lysophosphatidic acid or LPA). The next three steps are localized to the endoplasmic reticulum membrane. The enzyme 1-acyl-sn-glycerol-3-phosphate acyltransferase converts LPA into phosphatidic acid (1,2-diacyl-sn-glycerol 3-phosphate) by esterifying an acyl-group to the sn-2 position of the glycerol backbone. Next, magnesium-dependent phosphatidate phosphatase catalyzes the conversion of phosphatidic acid into diacylglycerol. Last, the enzyme diacylglycerol O-acyltransferase synthesizes triacylglycerol from diacylglycerol and a fatty acyl-CoA.

## Reactions among these elements
1. Dihydroxyacetone phosphate + NADH => Glycerol 3-phosphate + NAD; enzyme: Glycerol-3-phosphate dehydrogenase [NAD(+)], cytoplasmic (GPD1)
2. Oleoyl-CoA + Glycerol 3-phosphate => Coenzyme A + LysoPA(18:1(9Z)/0:0); enzyme: Glycerol-3-phosphate acyltransferase (GNPAT), glycerol-3-phosphate acyltransferase
3. LysoPA(18:1(9Z)/0:0) + Tetradecanoyl-CoA  => Coenzyme A + PA(18:1(9Z)/14:0); enzyme: 1-Acyl-sn-glycerol-3-phosphate acyltransferase
4. PA(18:1(9Z)/14:0) + Water => DG(18:1(9Z)/14:0/0:0) + Phosphate; enzyme: Phosphatidate phosphatase
5. DG(18:1(9Z)/14:0/0:0) + Eicosadienoyl-CoA => TG(18:1(9Z)/14:0/20:2(11Z,14Z)) + Coenzyme A; enzyme: Diacylglycerol O-acyltransferase

## Proteins
Glycerol-3-phosphate dehydrogenase [NAD(+)], cytoplasmic (GPD1, Q5EA88)

## Metabolites
Coenzyme A; DG(18:1(9Z)/14:0/0:0); Dihydroxyacetone phosphate; Eicosadienoyl-CoA; Glycerol 3-phosphate; Hydrogen Ion; LysoPA(18:1(9Z)/0:0); NAD; NADH; Oleoyl-CoA; PA(18:1(9Z)/14:0); Phosphate; Tetradecanoyl-CoA ; TG(18:1(9Z)/14:0/20:2(11Z,14Z)); Water

## References
PMID 16305752, PMID 16276094, PMID 11860120, PMID 19393038, PMID 11827942, PMID 12077321